One subsystem of Model Exported from COBRA Toolbox (emilpaulitz/PCM), a genome-scale metabolic model of an organism or community that the file does not name: 30 reactions and 18 genes.

reaction | equation | compartment | EC | gene rule | PMID
Pyr kinase | Adenosine 5-diphosphate + Phosphoenolpyruvate + H+, proton + 0.00453184 prot_G00032 + 0.00486848 prot_G00715 -> Adenosine 5-triphosphate + Pyruvate | chloroplast | 2.7.1.40 | ATN13_1G39140 and ATN13_3G32230 | -
ATP:pyruvate,water phosphotransferase | H2O, water + Adenosine 5-triphosphate + Pyruvate + 0.447201 prot_standard -> Adenosine 5-monophosphate + Orthophosphate + Phosphoenolpyruvate + 2 H+, proton | chloroplast | 2.7.9.2 | - | -
Pyr kinase | Adenosine 5-diphosphate + Phosphoenolpyruvate + H+, proton + 0.00486848 prot_G00715 + 0.00459929 prot_G01328 -> Adenosine 5-triphosphate + Pyruvate | chloroplast | 2.7.1.40 | ATN13_3G32230 and ATN13_5G52030 | -
ATP:D-fructose-6-phosphate 1-phosphotransferase | Adenosine 5-triphosphate + H+, proton + D-Fructose 6-phosphate + 0.226403 prot_G00554 -> Adenosine 5-diphosphate + Fructose 1,6-bisphosphate | chloroplast | 2.7.1.11 | ATN13_2G22210 | -
ATP:3-phospho-D-glycerate 1-phosphotransferase (reversible) | Adenosine 5-diphosphate + 3-Phospho-D-glyceroyl phosphate + 0.00435667 prot_G00258 -> Adenosine 5-triphosphate + 3-Phosphoglycerate | chloroplast | 2.7.2.3 | ATN13_1G50940 | -
ATP:D-fructose-6-phosphate 1-phosphotransferase | Adenosine 5-triphosphate + H+, proton + D-Fructose 6-phosphate + 0.226306 prot_G01242 -> Adenosine 5-diphosphate + Fructose 1,6-bisphosphate | chloroplast | 2.7.1.11 | ATN13_5G60460 | -
ATP:3-phospho-D-glycerate 1-phosphotransferase (reversible) | Adenosine 5-diphosphate + 3-Phospho-D-glyceroyl phosphate + 0.00436606 prot_G00803 -> Adenosine 5-triphosphate + 3-Phosphoglycerate | chloroplast | 2.7.2.3 | ATN13_3G21670 | -
ATP:3-phospho-D-glycerate 1-phosphotransferase | Adenosine 5-triphosphate + 3-Phosphoglycerate + 0.135432 prot_G00258 -> Adenosine 5-diphosphate + 3-Phospho-D-glyceroyl phosphate | chloroplast | 2.7.2.3 | ATN13_1G50940 | -
D-glyceraldehyde-3-phosphate:NAD+ oxidoreductase (phosphorylating) (reversible) | NADH + H+, proton + 3-Phospho-D-glyceroyl phosphate + 0.140667 prot_G00273 -> Orthophosphate + Glyceraldehyde 3-phosphate + NAD+ | chloroplast | 1.2.1.12, 1.2.1.59 | ATN13_1G25120 | -
D-glyceraldehyde-3-phosphate aldose-ketose-isomerase | Glyceraldehyde 3-phosphate + 0.00227774 prot_G00619 -> glycerone phosphate | chloroplast | 5.3.1.1 | ATN13_2G21080 | -
D-glyceraldehyde-3-phosphate aldose-ketose-isomerase (reversible) | glycerone phosphate + 0.00711163 prot_G00619 -> Glyceraldehyde 3-phosphate | chloroplast | 5.3.1.1 | ATN13_2G21080 | -
D-glyceraldehyde-3-phosphate:NAD+ oxidoreductase (phosphorylating) | Orthophosphate + Glyceraldehyde 3-phosphate + NAD+ + 0.0862292 prot_G00273 -> NADH + H+, proton + 3-Phospho-D-glyceroyl phosphate | chloroplast | 1.2.1.12, 1.2.1.59 | ATN13_1G25120 | -
D-glyceraldehyde-3-phosphate:NAD+ oxidoreductase (phosphorylating) (reversible) | NADH + H+, proton + 3-Phospho-D-glyceroyl phosphate + 0.140475 prot_G00154 -> Orthophosphate + Glyceraldehyde 3-phosphate + NAD+ | chloroplast | 1.2.1.12, 1.2.1.59 | ATN13_1G71700 | -
D-glyceraldehyde-3-phosphate:NAD+ oxidoreductase (phosphorylating) | Orthophosphate + Glyceraldehyde 3-phosphate + NAD+ + 0.0861111 prot_G00154 -> NADH + H+, proton + 3-Phospho-D-glyceroyl phosphate | chloroplast | 1.2.1.12, 1.2.1.59 | ATN13_1G71700 | -
D-fructose-1,6-bisphosphate D-glyceraldehyde-3-phosphate-lyase (glycerone-phosphate-forming) (reversible) | 4 H+, proton + glycerone phosphate + Glyceraldehyde 3-phosphate + 1.22417 prot_G00580 -> Fructose 1,6-bisphosphate | chloroplast | 4.1.2.13 | ATN13_2G10240 | -
D-Fructose-1,6-bisphosphate 1-phosphohydrolase | H2O, water + Fructose 1,6-bisphosphate + 4.18033 prot_G00703 -> Orthophosphate + 2 H+, proton + D-Fructose 6-phosphate | chloroplast | 3.1.3.11 | ATN13_3G49640 | -
D-fructose-1,6-bisphosphate D-glyceraldehyde-3-phosphate-lyase (glycerone-phosphate-forming) (reversible) | 4 H+, proton + glycerone phosphate + Glyceraldehyde 3-phosphate + 1.24111 prot_G00456 -> Fructose 1,6-bisphosphate | chloroplast | 4.1.2.13 | ATN13_2G21250 | -
D-fructose-1,6-bisphosphate D-glyceraldehyde-3-phosphate-lyase (glycerone-phosphate-forming) | Fructose 1,6-bisphosphate + 0.151835 prot_G00580 -> 4 H+, proton + glycerone phosphate + Glyceraldehyde 3-phosphate | chloroplast | 4.1.2.13 | ATN13_2G10240 | -
D-fructose-1,6-bisphosphate D-glyceraldehyde-3-phosphate-lyase (glycerone-phosphate-forming) (reversible) | 4 H+, proton + glycerone phosphate + Glyceraldehyde 3-phosphate + 1.24274 prot_G01052 -> Fructose 1,6-bisphosphate | chloroplast | 4.1.2.13 | ATN13_4G46090 | -
D-fructose-1,6-bisphosphate D-glyceraldehyde-3-phosphate-lyase (glycerone-phosphate-forming) | Fructose 1,6-bisphosphate + 0.153936 prot_G00456 -> 4 H+, proton + glycerone phosphate + Glyceraldehyde 3-phosphate | chloroplast | 4.1.2.13 | ATN13_2G21250 | -
D-fructose-1,6-bisphosphate D-glyceraldehyde-3-phosphate-lyase (glycerone-phosphate-forming) | Fructose 1,6-bisphosphate + 0.154139 prot_G01052 -> 4 H+, proton + glycerone phosphate + Glyceraldehyde 3-phosphate | chloroplast | 4.1.2.13 | ATN13_4G46090 | -
alpha-D-Glucose 6-phosphate ketol-isomerase (reversible) | D-Fructose 6-phosphate + 0.0239154 prot_G01160 -> alpha-D-Glucose 6-phosphate | chloroplast | 5.3.1.9 | ATN13_4G31630 | -
alpha-D-Glucose 6-phosphate ketol-isomerase | alpha-D-Glucose 6-phosphate + 0.00466817 prot_G01160 -> D-Fructose 6-phosphate | chloroplast | 5.3.1.9 | ATN13_4G31630 | -
ATP:3-phospho-D-glycerate 1-phosphotransferase | Adenosine 5-triphosphate + 3-Phosphoglycerate + 0.135724 prot_G00803 -> Adenosine 5-diphosphate + 3-Phospho-D-glyceroyl phosphate | chloroplast | 2.7.2.3 | ATN13_3G21670 | -
D-phosphoglycerate 2,3-phosphomutase (reversible) | 3-Phosphoglycerate + 0.0163716 prot_G00131 -> 2-Phosphoglycerate | chloroplast | 5.4.2.11, 5.4.2.12 | ATN13_1G30680 | -
2-phospho-D-glycerate hydro-lyase (phosphoenolpyruvate-forming) | 2-Phosphoglycerate + 0.0517645 prot_G00147 -> H2O, water + Phosphoenolpyruvate | chloroplast | 4.2.1.11 | ATN13_1G66490 | -
2-phospho-D-glycerate hydro-lyase (phosphoenolpyruvate-forming) (reversible) | H2O, water + Phosphoenolpyruvate + 0.349452 prot_G00147 -> 2-Phosphoglycerate | chloroplast | 4.2.1.11 | ATN13_1G66490 | -
D-phosphoglycerate 2,3-phosphomutase | 2-Phosphoglycerate + 0.00271155 prot_G00131 -> 3-Phosphoglycerate | chloroplast | 5.4.2.11, 5.4.2.12 | ATN13_1G30680 | -
D-phosphoglycerate 2,3-phosphomutase (reversible) | 3-Phosphoglycerate + 0.016358 prot_G00319 -> 2-Phosphoglycerate | chloroplast | 5.4.2.11, 5.4.2.12 | ATN13_1G70270 | -
D-phosphoglycerate 2,3-phosphomutase | 2-Phosphoglycerate + 0.00270929 prot_G00319 -> 3-Phosphoglycerate | chloroplast | 5.4.2.11, 5.4.2.12 | ATN13_1G70270 | -

Subsystem: MetaCyc:glycolysis I (from glucose 6-phosphate)